One subsystem of 1263040.0 (lanl/friendlyNets), a genome-scale metabolic model of Phocaeicola coprocola CAG:162: 9 reactions and 12 genes.
The model file names no subsystems; reactions are grouped by the subsystem or pathway that their identifiers have in BiGG, VMH, KEGG or MetaCyc, so a group may be only a fragment of its pathway.

1. ATP:D-ribose 5-phosphotransferase, EC 2.7.1.15
   D-Ribose + ATP -> ADP + H+ + ribose-5-phosphate  (cytosol)
   Genes: CDA71195.1 or CDA72564.1

2. D-ribose-5-phosphate aldose-ketose-isomerase, EC 5.3.1.6
   ribose-5-phosphate <-> D-Ribulose5-phosphate  (cytosol)
   Genes: CDA72861.1

3. D-Ribulose-5-phosphate 3-epimerase, EC 5.1.3.1
   D-Ribulose5-phosphate <-> D-Xylulose5-phosphate  (cytosol)
   Genes: CDA70284.1

4. Sedoheptulose-7-phosphate:D-glyceraldehyde-3-phosphate glycolaldehyde transferase, EC 2.2.1.1
   Sedoheptulose7-phosphate + Glyceraldehyde3-phosphate <-> ribose-5-phosphate + D-Xylulose5-phosphate  (cytosol)
   Genes: CDA71348.1 or CDA72862.1 or CDA71350.1

5. ATP:D-ribose-5-phosphate diphosphotransferase, EC 2.7.6.1
   ATP + ribose-5-phosphate <-> AMP + H+ + PRPP  (cytosol)
   Genes: CDA72100.1

6. ATP:2-dehydro-3-deoxy-D-gluconate 6-phosphotransferase, EC 2.7.1.178, 2.7.1.45
   ATP + 2-keto-3-deoxygluconate -> ADP + H+ + 2-Keto-3-deoxy-6-phosphogluconate  (cytosol)
   Genes: CDA72139.1 or CDA70618.1

7. 2-dehydro-3-deoxy-D-gluconate-6-phosphate D-glyceraldehyde-3-phosphate-lyase, EC 4.1.2.-, 4.1.2.14
   2-Keto-3-deoxy-6-phosphogluconate <-> Pyruvate + Glyceraldehyde3-phosphate  (cytosol)
   Genes: CDA72137.1

8. 6-Phospho-D-glucono-1,5-lactone lactonohydrolase, EC 3.1.1.31
   6-phospho-D-glucono-1-5-lactone + H2O -> 6-Phospho-D-gluconate + H+  (cytosol)
   Genes: CDA70556.1

9. Deoxyribokinase, EC 2.7.1.15
   deoxyribose-5-phosphate + ADP + H+ <-> Thyminose + ATP  (cytosol)
   Genes: CDA71195.1 or CDA72564.1

Subsystem: Pentose phosphate pathway